Glycolysis/gluconeogenesis in Enterococcus faecalis 79 3
Subsystem of AGORA2 Enterococcus faecalis 79 3, a genome-scale metabolic model of Enterococcus faecalis 79 3, version 2.01. It holds 30 reactions and 37 genes.

reaction | equation | compartment | EC | gene rule | PMID
6-phospho-beta-glucosidase | H2O + Salicin 6-phosphate => 2-(Hydroxymethyl)phenol + D-Glucose 6-phosphate | cytosol | 3.2.1.86 | WM7_RS12720 or WM7_RS05940 or WM7_RS06180 or WM7_RS05945 or WM7_RS14160 or WM7_RS13560 or WM7_RS18075 | -
alpha-D-Glucose 6-phosphate ketol-isomerase | D-Glucose 6-phosphate <=> beta-D-glucose 6-phosphate | cytosol | 5.3.1.9 | WM7_RS13585 | -
beta-D-Glucose 6-phosphate ketol-isomerase | beta-D-glucose 6-phosphate <=> D-Fructose 6-phosphate | cytosol | 5.3.1.9 | WM7_RS13585 | -
Phosphofructokinase | ATP + D-Fructose 6-phosphate => ADP + D-Fructose 1,6-bisphosphate + H+ | cytosol | 2.7.1.11 | 1169283.3.1484_22.peg | -
Fructose-Bisphosphate Aldolase | D-Fructose 1,6-bisphosphate <=> Dihydroxyacetone phosphate + Glyceraldehyde 3-phosphate | cytosol | 4.1.2.13 | 1169283.3.1602_5.peg | -
Triose-Phosphate Isomerase | Dihydroxyacetone phosphate <=> Glyceraldehyde 3-phosphate | cytosol | 5.3.1.1 | 1169283.3.2275_45.peg | -
Glyceraldehyde-3-Phosphate Dehydrogenase | Glyceraldehyde 3-phosphate + NAD+ + phosphate <=> 3-Phospho-D-glyceroyl phosphate + H+ + NADH | cytosol | 1.2.1.12, 1.2.1.59 | - | -
Phosphoglycerate Kinase | 3-Phospho-D-glycerate + ATP <=> 3-Phospho-D-glyceroyl phosphate + ADP | cytosol | 2.7.2.3 | 1169283.3.2276_30.peg | -
Fructose-Bisphosphatase | D-Fructose 1,6-bisphosphate + H2O => D-Fructose 6-phosphate + phosphate | cytosol | 3.1.3.11 | 1169283.3.1864_9.peg | -
Glucose-6-Phosphate Isomerase | D-Glucose 6-phosphate <=> D-Fructose 6-phosphate | cytosol | 5.3.1.9 | 1169283.3.1850_27.peg | -
phosphoglucomutase | beta D-Glucose 1-phosphate <=> beta-D-glucose 6-phosphate | cytosol | 5.4.2.2 | WM7_RS11095 or WM7_RS07845 | -
Phosphoglucomutase | D-Glucose 1-phosphate <=> D-Glucose 6-phosphate | cytosol | 5.4.2.2, 5.4.2.5, 5.4.2.8 | - | -
Salicin 6 phosphate glucohydrolase | H2O + Salicin 6-phosphate => 2-(Hydroxymethyl)phenol + beta-D-glucose 6-phosphate | cytosol | 3.2.1.86 | WM7_RS05945 or WM7_RS06180 or WM7_RS05940 or WM7_RS12720 or WM7_RS18075 or WM7_RS13560 or WM7_RS14160 | -
Arbutin 6-phosphate glucohydrolase | Arbutin 6-phosphate + H2O => D-Glucose 6-phosphate + Hydroquinone | cytosol | 3.2.1.86 | WM7_RS12720 or WM7_RS05940 or WM7_RS06180 or WM7_RS05945 or WM7_RS14160 or WM7_RS13560 or WM7_RS18075 | -
Arbutin 6-phosphate glucohydrolase | Arbutin 6-phosphate + H2O => beta-D-glucose 6-phosphate + Hydroquinone | cytosol | 3.2.1.86 | WM7_RS14160 or WM7_RS13560 or WM7_RS18075 or WM7_RS12720 or WM7_RS05940 or WM7_RS06180 or WM7_RS05945 | -
Acetyl Coenzyme A Synthetase | Acetate + ATP + CoA => Acetyl-CoA + AMP + Diphosphate | cytosol | 6.2.1.1 | - | -
pyruvate dehydrogenase (dihydrolipoamide) reversible | S-Acetyldihydrolipoamide + CoA <=> Acetyl-CoA + dihydrolipoamide | cytosol | 2.3.1.12 | WM7_RS13285 | -
pyruvate dehydrogenase (dihydrolipoamide dehydrogenase) | dihydrolipoamide + NAD+ => H+ + lipoamide + NADH | cytosol | 1.8.1.4 | WM7_RS14415 or WM7_RS13290 or WM7_RS08805 | -
alcohol dehydrogenase (ethanol) | Ethanol + NAD+ <=> Acetaldehyde + H+ + NADH | cytosol | 1.1.1.1, 1.1.1.71 | WM7_RS10820 or WM7_RS14295 | -
6-phospho-beta-glucosidase | 6-Phospho-beta-D-glucosyl-(1,4)-D-glucose + H2O => D-Glucose 6-phosphate + D-glucose | cytosol | 3.2.1.86 | WM7_RS14160 or WM7_RS13560 or WM7_RS18075 or WM7_RS12720 or WM7_RS05940 or WM7_RS06180 or WM7_RS05945 | -
aldose 1-epimerase (glucose), reversible | beta D-glucose <=> D-glucose | cytosol | 5.1.3.3 | WM7_RS11870 or WM7_RS11090 | -
Hexokinase (D-Glucose:ATP) | ATP + D-glucose => ADP + D-Glucose 6-phosphate + H+ | cytosol | 2.7.1.1, 2.7.1.2 | WM7_RS19065 | -
Enolase | D-Glycerate 2-phosphate <=> H2O + Phosphoenolpyruvate | cytosol | 4.2.1.11 | 1169283.3.2274_3.peg | -
Pyruvate Kinase | ADP + H+ + Phosphoenolpyruvate => ATP + Pyruvate | cytosol | 2.7.1.40 | 1169283.3.1485_36.peg | -
L-Lactate Dehydrogenase | L-lactate + NAD+ <=> H+ + NADH + Pyruvate | cytosol | 1.1.1.27 | WM7_RS05285 or WM7_RS09515 | -
Pyruvate,phosphate dikinase. | ATP + phosphate + Pyruvate => AMP + H+ + Phosphoenolpyruvate + Diphosphate | cytosol | 2.7.9.1 | WM7_RS11560 | -
fructose-1-phosphate kinase | ATP + D-Fructose 1-phosphate => ADP + D-Fructose 1,6-bisphosphate + H+ | cytosol | 2.7.1.56 | (WM7_RS09785 or WM7_RS09940) and (WM7_RS15110 or WM7_RS09785 or WM7_RS08915) | -
ATPD-glucose 6-phosphotransferase | ATP + beta D-glucose => ADP + beta-D-glucose 6-phosphate + H+ | cytosol | 2.7.1.1 | WM7_RS19065 | -
Phosphofructokinase | ATP + D-Tagatose 6-phosphate => ADP + H+ + D-Tagatose 1,6-biphosphate | cytosol | 2.7.1.11 | ((WM7_RS15110 or WM7_RS09785 or WM7_RS08915) and (WM7_RS09940 or WM7_RS09785)) or WM7_RS11665 | -
Phosphoglycerate Mutase | D-Glycerate 2-phosphate <=> 3-Phospho-D-glycerate | cytosol | 5.4.2.1, 5.4.2.11, 5.4.2.12 | 1169283.3.233_33.peg or 1169283.3.986_33.peg | -

Genes: WM7_RS12720, WM7_RS05940, WM7_RS06180, WM7_RS05945, WM7_RS14160, WM7_RS13560, WM7_RS18075, WM7_RS10820, WM7_RS14295, 1169283.3.2274_3.peg, 1169283.3.1602_5.peg, 1169283.3.1864_9.peg, WM7_RS09785, WM7_RS09940, WM7_RS15110, WM7_RS08915, WM7_RS13585, WM7_RS11870, WM7_RS11090, WM7_RS19065, WM7_RS05285, WM7_RS09515, WM7_RS13285, WM7_RS14415, WM7_RS13290, WM7_RS08805, 1169283.3.1484_22.peg, WM7_RS11665, 1169283.3.1850_27.peg, 1169283.3.2276_30.peg, 1169283.3.233_33.peg, 1169283.3.986_33.peg, WM7_RS11095, WM7_RS07845, WM7_RS11560, 1169283.3.1485_36.peg, 1169283.3.2275_45.peg